A KEGG organism pathway
Organism: Listeria monocytogenes R479a (serotype 1/2a) (Prokaryotes > Bacteria > Bacilli > Listeria)
Derived from the reference map by orthology, which does not show that the pathway is active here.

[Reaction sequence 1]
(1) D-Glucose 1-phosphate => dTDP-glucose. dTTP + D-Glucose 1-phosphate <=> Diphosphate + dTDP-glucose (R02328, EC 2.7.7.24). Catalysed by glucose-1-phosphate thymidylyltransferase: spsI (LMR479A_1109).
(2) dTDP-glucose => dTDP-4-oxo-6-deoxy-D-glucose. dTDP-glucose <=> dTDP-4-oxo-6-deoxy-D-glucose + H2O (R06513, EC 4.2.1.46). Catalysed by dTDP-glucose 4,6-dehydratase: spsJ (LMR479A_1111).
(3) dTDP-4-oxo-6-deoxy-D-glucose <=> dTDP-4-dehydro-beta-L-rhamnose (R06514, EC 5.1.3.13). Catalysed by dTDP-4-dehydrorhamnose 3,5-epimerase: rmlC (LMR479A_1110).
(4) dTDP-4-dehydro-beta-L-rhamnose => dTDP-L-rhamnose. dTDP-L-rhamnose + NADP+ <=> dTDP-4-dehydro-beta-L-rhamnose + NADPH + H+ (R02777, EC 1.1.1.133). Catalysed by dTDP-4-dehydrorhamnose reductase: LMR479A_1112.

The pathway described above: Polyketide sugar unit biosynthesis - Listeria monocytogenes R479a (serotype 1/2a)
KEGG pathway lmr00523
Class: Metabolism > Metabolism of terpenoids and polyketides

[Modules complete in this genome]
- dTDP-L-Rha biosynthesis, Glc-1P => dTDP-L-Rha (M00793)
